Integrated stress response (ISR) signaling pathway - Hyphomicrobium sp. 1Nfss2.1
KEGG pathway hyph04156
Organism: Hyphomicrobium sp. 1Nfss2.1 (Prokaryotes > Bacteria > Alphaproteobacteria > Hyphomicrobium)
Genes are placed on KEGG's reference pathway by orthology. The organism may not use every step.
Only part of this genome's gene assignments is listed here.
Class: Cellular Processes > Cell growth and death

## Genes
  dnaK (HNF_2642): molecular chaperone DnaK [K04043]
  groL (HNF_0925): chaperonin GroEL [K04077; EC 5.6.1.7]
  groL (HNF_1555): chaperonin GroEL [K04077; EC 5.6.1.7]
  groL (HNF_3369): chaperonin GroEL [K04077; EC 5.6.1.7]
  HNF_2109: glutathione-specific gamma-glutamylcyclotransferase [K07232; EC 4.3.2.7]
